Methane metabolism in Legionella lansingensis
Subsystem of 45067.5 (emmamglass/ProbioticsAndWomensHealth), a genome-scale metabolic model of Legionella lansingensis. It holds 8 reactions and 9 genes.
The model file names no subsystems; reactions are grouped by the subsystem or pathway that their identifiers have in BiGG, VMH, KEGG or MetaCyc, so a group may be only a fragment of its pathway.
The model names genes by KEGG entries, such as gah:GAH_01669. These are probably homologs, not this organism's own genes.

1. Methylamine:L-glutamate N-methyltransferase (rxn01160_c), EC 2.1.1.21
   L-Glutamate + Methanamine ⇌ N-Methyl-L-glutamate + NH3  (cytosol)
   Genes: gah:GAH_01669 or bsed:DN745_12180

2. carbon-monoxide,water:ferredoxin oxidoreductase (rxn33380_c), EC 1.2.7.4
   CO2 + 3 H+ + Reducedferredoxin ⇌ CO + H2O + Oxidizedferredoxin  (cytosol)
   Genes: mmd:GYY_08350

3. (2R)-O-phospho-3-sulfolactate sulfo-lyase (rxn07307_c), EC 4.4.1.19
   (2R)-Phosphosulfolactate ⇌ Phosphoenolpyruvate + Sulfite  (cytosol)
   Genes: aft:BBF96_13960

4. 5,10-methylenetetrahydromethanopterin:glycine hydroxymethyltransferase (rxn15964_c), EC 2.1.2.-, 2.1.2.1
   H4MPT + L-Serine ⇌ 5,10-Methylenetetrahydromethanopterin + H2O + Glycine  (cytosol)
   Genes: llg:44548918_02082

5. rxn07849 (rxn07849_c), EC 1.2.99.5
   Formylmethanofuran + H2O ⇌ Methanofuran + Formate  (cytosol)
   Genes: mmet:MCMEM_1320

6. Phosphofructokinase (rxn34257_c), EC 2.7.1.11
   ATP + D-fructose-6-phosphate ⇌ D-fructose-1,6-bisphosphate + ADP + H+  (cytosol)
   Genes: llg:44548918_01945

7. Fructose-Bisphosphate Aldolase, Putative (rxn31335_c), EC 4.1.2.13
   Glycerone-phosphate + Glyceraldehyde3-phosphate ⇌ D-fructose-1,6-bisphosphate  (cytosol)
   Genes: llg:44548918_00450

8. L-glutamate:coenzyme gamma-F420-2 (ADP-forming) (rxn16238_c), EC 6.3.2.32
   Coenzyme F420 + ATP + L-Glutamate → 5-O-({[(2S)-1-{[(1S)-1-carboxylato-4-{[(1S)-1-carboxylato-4-{[(1S)-1,3-dicarboxylatopropyl]amino}-4-oxobutyl]amino}-4-oxobutyl]amino}-1-oxopropan-2-yl]oxy}phosphinato)-1-deoxy-1-(8-hydroxy-2,4-dioxo-2H-pyrimido[4,5-b]quinolin-3-id-10(4H)-yl)-D-ribitol + ADP + Phosphate + H+  (cytosol)
   Genes: fpl:Ferp_2172